Cardiolipin Biosynthesis CL(i-12:0/i-17:0/i-12:0/i-15:0) (SMP0052795, PW053703)

Organism: Homo sapiens
Category: Disease

Description
Cardiolipin (CL) is an important component of the inner mitochondrial membrane where it constitutes about 20% of the total lipid composition. It is essential for the optimal function of numerous enzymes that are involved in mitochondrial energy metabolism. (Wikipedia) Cardiolipin biosynthesis occurs mainly in the mitochondria, but there also exists an alternative synthesis route for CDP-diacylglycerol that takes place in the endoplasmic reticulum. This second route may supplement this pathway. All membrane-localized enzymes are coloured dark green in the image. First, dihydroxyacetone phosphate (or glycerone phosphate) from glycolysis is used by the cytosolic enzyme glycerol-3-phosphate dehydrogenase [NAD(+)] to synthesize sn-glycerol 3-phosphate. Second, the mitochondrial outer membrane enzyme glycerol-3-phosphate acyltransferase esterifies an acyl-group to the sn-1 position of sn-glycerol 3-phosphate to form 1-acyl-sn-glycerol 3-phosphate (lysophosphatidic acid or LPA). Third, the enzyme 1-acyl-sn-glycerol-3-phosphate acyltransferase converts LPA into phosphatidic acid (PA or 1,2-diacyl-sn-glycerol 3-phosphate) by esterifying an acyl-group to the sn-2 position of the glycerol backbone. PA is then transferred to the inner mitochondrial membrane to continue cardiolipin synthesis. Fourth, magnesium-dependent phosphatidate cytidylyltransferase catalyzes the conversion of PA into CDP-diacylglycerol. Fifth, CDP-diacylglycerol--glycerol-3-phosphate 3-phosphatidyltransferase synthesizes phosphatidylglycerophosphate (PGP). Sixth, phosphatidylglycerophosphatase and protein-tyrosine phosphatase dephosphorylates PGP to form phosphatidylglycerol (PG). Last, cardiolipin synthase catalyzes the synthesis of cardiolipin by transferring a phosphatidyl group from a second CDP-diacylglycerol to PG. It requires a divalent metal cation cofactor. Newly synthesized cardiolipins undergo remodeling, a process carried out by the enzyme tafazzin. A mutated tafazzin gene disrupts this post-synthetic remodeling and causes Barth syndrome (BTHS), an X-linked human disease (PMID: 16973164). BTHS patients seem to lack acyl specificity and consequently, many potential cardiolipin species can exist (PMID: 16226238).

Steps
1. NADH + Dihydroxyacetone phosphate + Hydrogen Ion => NAD + Glycerol 3-phosphate; enzyme: Glycerol-3-phosphate dehydrogenase [NAD(+)], cytoplasmic (GPD1)
2. Isododecanoyl-CoA + Glycerol 3-phosphate => Coenzyme A + LPA(i-12:0/0:0); enzyme: Glycerol-3-phosphate acyltransferase 1, mitochondrial (GPAM)
3. LPA(i-12:0/0:0) + Isoheptadecanoyl-CoA => Coenzyme A + PA(i-12:0/i-17:0); enzyme: 1-acyl-sn-glycerol-3-phosphate acyltransferase epsilon (AGPAT5)
4. Cytidine triphosphate + PA(i-12:0/i-17:0) => CDP-DG(i-12:0/i-17:0) + Pyrophosphate; enzyme: Phosphatidate cytidylyltransferase 2 (CDS2); EC 2.7.7.41
5. CDP-DG(i-12:0/i-17:0) + Glycerol 3-phosphate => Cytidine monophosphate + PGP(i-12:0/i-17:0); enzyme: CDP-diacylglycerol--glycerol-3-phosphate 3-phosphatidyltransferase, mitochondrial (PGS1); EC 2.7.8.5
6. PGP(i-12:0/i-17:0) + Water => PG(i-12:0/i-17:0) + Phosphate; enzyme: Phosphatidylglycerophosphatase and protein-tyrosine phosphatase 1 (PTPMT1)
7. PG(i-12:0/i-17:0) + CDP-DG(i-12:0/i-15:0) => CL(i-12:0/i-17:0/i-12:0/i-15:0) + Cytidine monophosphate; enzyme: Cardiolipin synthase (CRLS1)

Linked pathways
Glycolysis via Dihydroxyacetone phosphate

Proteins
Phosphatidate cytidylyltransferase 2 (CDS2, O95674); Cardiolipin synthase (CRLS1, Q9UJA2); CDP-diacylglycerol--glycerol-3-phosphate 3-phosphatidyltransferase, mitochondrial (PGS1, Q32NB8); Glycerol-3-phosphate acyltransferase 1, mitochondrial (GPAM, Q9HCL2); Glycerol-3-phosphate dehydrogenase [NAD(+)], cytoplasmic (GPD1, P21695); Phosphatidylglycerophosphatase and protein-tyrosine phosphatase 1 (PTPMT1, Q8WUK0); 1-acyl-sn-glycerol-3-phosphate acyltransferase epsilon (AGPAT5, Q9NUQ2)

Metabolites
CDP-DG(i-12:0/i-15:0); CDP-DG(i-12:0/i-17:0); CL(i-12:0/i-17:0/i-12:0/i-15:0); Coenzyme A; Cytidine monophosphate; Cytidine triphosphate; Dihydroxyacetone phosphate; Glycerol 3-phosphate; Hydrogen Ion; Isododecanoyl-CoA; Isoheptadecanoyl-CoA; LPA(i-12:0/0:0); NAD; NADH; PA(i-12:0/i-17:0); PG(i-12:0/i-17:0); PGP(i-12:0/i-17:0); Phosphate; Pyrophosphate; Water

References
PMID 16678169, PMID 21173190, PMID 22409430, PMID 18238778, PMID 16460752, PMID 24549054, PMID 7772607, PMID 14702039, PMID 17974005